One subsystem of blankName (saracardoso/Metabolic_Models), a genome-scale metabolic model of Homo sapiens: 35 reactions and 63 genes.

reaction | equation | compartment | EC | gene rule | PMID
MAR02437 | linoleate + O2 → 9(S)-HPODE | cytosol | - | - | -
MAR02438 | 9(S)-HPODE + H+ + NADPH ⇌ 9-hydroxyoctadecadienoate + H2O + NADP+ | cytosol | 1.14.99.1 | PTGS2 or PTGS1 | -
MAR02439 | linoleate + O2 → 11-HpODE | cytosol | 1.13.11.45 | - | 11686005
MAR02440 | linoleate + O2 → 13(S)-HPODE | cytosol | 1.13.11.12, 1.13.11.33 | ALOX15 or ALOX15B | -
MAR02441 | 13(S)-HPODE + H+ + NADPH → 13(S)-HODE + H2O + NADP+ | cytosol | 1.11.1.9 | GPX7 or PRDX6 or GPX8 or GPX4 or GPX2 or GPX6 or GPX3 or GPX5 or GPX1 | -
MAR02442 | 13(S)-HPODE + H2O ⇌ 4-hydroperoxy-2-nonenal + nonanoic acid | cytosol | - | - | 11408659, 11686005
MAR02453 | 4-hydroperoxy-2-nonenal ⇌ 4-oxo-2-nonenal + H2O | cytosol | - | - | 11408659, 11686005
MAR02451 | 1-hydroperoxy-8-carboxyoctyl-3,4-epoxynon-(2E)-enyl-ether ⇌ 4-oxo-2-nonenal + azelaic acid + 3 H+ | cytosol | - | - | 11686005, 11408659
MAR02452 | 1-hydroperoxy-8-carboxyoctyl-3,4-epoxynon-(2E)-enyl-ether ⇌ 3,4-epoxynonanal + azelaic acid + H+ | cytosol | - | - | 11686005, 11408659
MAR02454 | 3,4-epoxynonanal ⇌ 4-hydroxy-2-nonenal | cytosol | - | - | 11686005, 11408659
MAR02443 | 13(S)-HPODE + ferricytochrome C + H+ ⇌ 13-oxy-radical-octadecadienoate + ferrocytochrome C + H2O | cytosol | - | - | -
MAR02444 | 13-oxo-(9Z,11E)-tridecadienoate + pentyl radical ⇌ 13-oxy-radical-octadecadienoate | cytosol | - | - | 11742529
MAR02445 | 12,13-epoxylinoleic acid-radical ⇌ 13-oxy-radical-octadecadienoate | cytosol | - | - | 11742529
MAR02447 | 12,13-epoxy-9-alkoxy-(10E)-octadecenoate + ferricytochrome C + H2O ⇌ 12,13-epoxy-9-hydroperoxy-(10E)-octadecenoate + ferrocytochrome C + H+ | cytosol | - | - | -
MAR02446 | 12,13-epoxy-9-hydroperoxy-(10E)-octadecenoate + monodehydroascorbate ⇌ 12,13-epoxylinoleic acid-radical + ascorbate + O2 | cytosol | - | - | 11742529
MAR02455 | H+ + linoleate + NADPH + O2 → 9(10)-EpOME + H2O + NADP+ | cytosol | 1.14.14.1 | CYP3A43 or CYP2D6 or CYP3A5 or CYP2C18 or CYP2E1 or CYP2J2 or CYP19A1 or CYP1B1 or CYP2C9 or CYP2C8 or CYP1A1 or CYP1A2 or CYP4B1 or CYP2U1 or CYP3A4 or CYP3A7 or CYP2C19 or CYP2S1 or CYP4F11 or CYP4Z1 or CYP4F12 or CYP4X1 or CYP4F8 or CYP2B6 or CYP2F1 or CYP2A13 or CYP2A7 or CYP2A6 | -
MAR02459 | 9(10)-EpOME + H2O ⇌ 9,10-hydroxyoctadec-12(Z)-enoate | cytosol | 3.3.2.9, 3.3.2.10 | EPHX2 or EPHX1 | 10933884
MAR02461 | 9,10-hydroxyoctadec-12(Z)-enoate + UDP-glucuronate ⇌ 9-hydroxy-10-O-D-glucuronoside-(12Z)-octadecenoate + H+ + UDP | cytosol | 2.4.1.17 | UGT2B10 or UGT2A3 or UGT2B28 or UGT3A1 or UGT2B4 or UGT1A6 or UGT3A2 or UGT2B7 or UGT2A1 or UGT2B15 or UGT2B17 or UGT2B11 or UGT1A5 or UGT1A9 or UGT1A1 or UGT1A8 or UGT1A10 or UGT1A3 or UGT1A7 or UGT1A4 | 10933884
MAR02463 | 10-hydroxy-octadec-(12Z)-enoate-9-beta-D-glucuronide + H+ + UDP ⇌ 9,10-hydroxyoctadec-12(Z)-enoate + UDP-glucuronate | cytosol | 2.4.1.17 | UGT2B10 or UGT2A3 or UGT2B28 or UGT3A1 or UGT2B4 or UGT1A6 or UGT3A2 or UGT2B7 or UGT2A1 or UGT2B15 or UGT2B17 or UGT2B11 or UGT1A5 or UGT1A9 or UGT1A1 or UGT1A8 or UGT1A10 or UGT1A3 or UGT1A7 or UGT1A4 | 10933884
MAR02467 | 12,13-hydroxyoctadec-9(z)-enoate + UDP-glucuronate ⇌ 12-hydroxy-13-O-D-glucuronoside-octadec-(9Z)-enoate + H+ + UDP | cytosol | 2.4.1.17 | UGT2B10 or UGT2A3 or UGT2B28 or UGT3A1 or UGT2B4 or UGT1A6 or UGT3A2 or UGT2B7 or UGT2A1 or UGT2B15 or UGT2B17 or UGT2B11 or UGT1A5 or UGT1A9 or UGT1A1 or UGT1A8 or UGT1A10 or UGT1A3 or UGT1A7 or UGT1A4 | 10933884
MAR02469 | 12,13-hydroxyoctadec-9(z)-enoate + UDP-glucuronate ⇌ 12-O-D-glucuronoside-13-hydroxyoctadec-(9Z)-enoate + H+ + UDP | cytosol | 2.4.1.17 | UGT2B10 or UGT2A3 or UGT2B28 or UGT3A1 or UGT2B4 or UGT1A6 or UGT3A2 or UGT2B7 or UGT2A1 or UGT2B15 or UGT2B17 or UGT2B11 or UGT1A5 or UGT1A9 or UGT1A1 or UGT1A8 or UGT1A10 or UGT1A3 or UGT1A7 or UGT1A4 | 10933884
MAR02456 | H+ + linoleate + NADPH + O2 → 9(10)-EpOME + H2O + NADP+ | endoplasmic reticulum | 1.14.14.1 | CYP3A43 or CYP2D6 or CYP3A5 or CYP2C18 or CYP2E1 or CYP2J2 or CYP19A1 or CYP1B1 or CYP2C9 or CYP2C8 or CYP1A1 or CYP1A2 or CYP4B1 or CYP2U1 or CYP3A4 or CYP3A7 or CYP2C19 or CYP2S1 or CYP4F11 or CYP4Z1 or CYP4F12 or CYP4X1 or CYP4F8 or CYP2B6 or CYP2F1 or CYP2A13 or CYP2A7 or CYP2A6 | -
MAR02460 | 9(10)-EpOME + H2O ⇌ 9,10-hydroxyoctadec-12(Z)-enoate | endoplasmic reticulum | 3.3.2.9, 3.3.2.10 | EPHX2 or EPHX1 | 10933884
MAR02462 | 9,10-hydroxyoctadec-12(Z)-enoate + UDP-glucuronate → 9-hydroxy-10-O-D-glucuronoside-(12Z)-octadecenoate + H+ + UDP | endoplasmic reticulum | 2.4.1.17 | UGT2B10 or UGT2A3 or UGT2B28 or UGT3A1 or UGT2B4 or UGT1A6 or UGT3A2 or UGT2B7 or UGT2A1 or UGT2B15 or UGT2B17 or UGT2B11 or UGT1A5 or UGT1A9 or UGT1A1 or UGT1A8 or UGT1A10 or UGT1A3 or UGT1A7 or UGT1A4 | 10933884
MAR02464 | 9,10-hydroxyoctadec-12(Z)-enoate + UDP-glucuronate → 10-hydroxy-octadec-(12Z)-enoate-9-beta-D-glucuronide + H+ + UDP | endoplasmic reticulum | 2.4.1.17 | UGT2B10 or UGT2A3 or UGT2B28 or UGT3A1 or UGT2B4 or UGT1A6 or UGT3A2 or UGT2B7 or UGT2A1 or UGT2B15 or UGT2B17 or UGT2B11 or UGT1A5 or UGT1A9 or UGT1A1 or UGT1A8 or UGT1A10 or UGT1A3 or UGT1A7 or UGT1A4 | 10933884
MAR02457 | H+ + linoleate + NADPH + O2 → 12(13)-EpOME + H2O + NADP+ | cytosol | 1.14.14.1 | CYP3A43 or CYP2D6 or CYP3A5 or CYP2C18 or CYP2E1 or CYP2J2 or CYP19A1 or CYP1B1 or CYP2C9 or CYP2C8 or CYP1A1 or CYP1A2 or CYP4B1 or CYP2U1 or CYP3A4 or CYP3A7 or CYP2C19 or CYP2S1 or CYP4F11 or CYP4Z1 or CYP4F12 or CYP4X1 or CYP4F8 or CYP2B6 or CYP2F1 or CYP2A13 or CYP2A7 or CYP2A6 | -
MAR02465 | 12(13)-EpOME + H2O ⇌ 12,13-hydroxyoctadec-9(z)-enoate | cytosol | 3.3.2.9, 3.3.2.10 | EPHX2 or EPHX1 | 10933884
MAR02458 | H+ + linoleate + NADPH + O2 → 12(13)-EpOME + H2O + NADP+ | endoplasmic reticulum | 1.14.14.1 | CYP3A43 or CYP2D6 or CYP3A5 or CYP2C18 or CYP2E1 or CYP2J2 or CYP19A1 or CYP1B1 or CYP2C9 or CYP2C8 or CYP1A1 or CYP1A2 or CYP4B1 or CYP2U1 or CYP3A4 or CYP3A7 or CYP2C19 or CYP2S1 or CYP4F11 or CYP4Z1 or CYP4F12 or CYP4X1 or CYP4F8 or CYP2B6 or CYP2F1 or CYP2A13 or CYP2A7 or CYP2A6 | -
MAR02466 | 12(13)-EpOME + H2O ⇌ 12,13-hydroxyoctadec-9(z)-enoate | endoplasmic reticulum | 3.3.2.9, 3.3.2.10 | EPHX2 or EPHX1 | 10933884
MAR02468 | 12,13-hydroxyoctadec-9(z)-enoate + UDP-glucuronate → 12-hydroxy-13-O-D-glucuronoside-octadec-(9Z)-enoate + H+ + UDP | endoplasmic reticulum | 2.4.1.17 | UGT2B10 or UGT2A3 or UGT2B28 or UGT3A1 or UGT2B4 or UGT1A6 or UGT3A2 or UGT2B7 or UGT2A1 or UGT2B15 or UGT2B17 or UGT2B11 or UGT1A5 or UGT1A9 or UGT1A1 or UGT1A8 or UGT1A10 or UGT1A3 or UGT1A7 or UGT1A4 | 10933884
MAR02470 | 12,13-hydroxyoctadec-9(z)-enoate + UDP-glucuronate → 12-O-D-glucuronoside-13-hydroxyoctadec-(9Z)-enoate + H+ + UDP | endoplasmic reticulum | 2.4.1.17 | UGT2B10 or UGT2A3 or UGT2B28 or UGT3A1 or UGT2B4 or UGT1A6 or UGT3A2 or UGT2B7 or UGT2A1 or UGT2B15 or UGT2B17 or UGT2B11 or UGT1A5 or UGT1A9 or UGT1A1 or UGT1A8 or UGT1A10 or UGT1A3 or UGT1A7 or UGT1A4 | 10933884
MAR02448 | 12,13-epoxy-9-alkoxy-(10E)-octadecenoate + H+ ⇌ octanoate radical + trans-4,5-epoxy-(2E)-decenal | cytosol | - | - | 11742529
MAR02449 | 12,13-epoxy-9-alkoxy-(10E)-octadecenoate + H2O → 9,10-12,13-diepoxy-octadecanoate + hydroxide | cytosol | - | - | 11686005, 11408659
MAR02450 | 9,10-12,13-diepoxy-octadecanoate + O2 → 1-hydroperoxy-8-carboxyoctyl-3,4-epoxynon-(2E)-enyl-ether | cytosol | - | - | 11686005, 11408659
RE3410C | 9,10-12,13-diepoxy-octadecanoate → 12,13-epoxy-9-alkoxy-(10E)-octadecenoate + H+ | cytosol | 4.2.1.17 | - | 11408659, 11686005

Genes: PTGS2, PTGS1, ALOX15, ALOX15B, GPX7, PRDX6, GPX8, GPX4, GPX2, GPX6, GPX3, GPX5, GPX1, CYP3A43, CYP2D6, CYP3A5, CYP2C18, CYP2E1, CYP2J2, CYP19A1, CYP1B1, CYP2C9, CYP2C8, CYP1A1, CYP1A2, CYP4B1, CYP2U1, CYP3A4, CYP3A7, CYP2C19, CYP2S1, CYP4F11, CYP4Z1, CYP4F12, CYP4X1, CYP4F8, CYP2B6, CYP2F1, CYP2A13, CYP2A7, CYP2A6, EPHX2, EPHX1, UGT2B10, UGT2A3, UGT2B28, UGT3A1, UGT2B4, UGT1A6, UGT3A2, UGT2B7, UGT2A1, UGT2B15, UGT2B17, UGT2B11, UGT1A5, UGT1A9, UGT1A1, UGT1A8, UGT1A10, UGT1A3, UGT1A7, UGT1A4

Subsystem: Linoleate metabolism